icosapentaenoate metabolites biosynthesis in Nostoc punctiforme
Subsystem of Nostoc-punctiforme (paromita98/RECONSTRUCTION-OF-GENOME-SCALE-METABOLIC-MODEL), a genome-scale metabolic model of Nostoc punctiforme. It holds 10 reactions and 4 genes.

1. Prostaglandin H2:oxygen oxidoreductase (rxn00053_c0), EC 1.14.99.1
   O2 + 2 Prostaglandin H2 -> 2 PGG2  (cytosol)
   Genes: NC_010628_1_6760011_6758392

2. Arachidonate:oxygen oxidoreductase (rxn01163_c0), EC 1.14.99.1
   2 O2 + Arachidonate <-> PGG2  (cytosol)
   Genes: NC_010628_1_6760011_6758392
   KEGG R01590; MetaNetX MNXR107074

3. Arachidonate:oxygen 15-oxidoreductase (rxn01164_c0), EC 1.13.11.33
   O2 + Arachidonate -> 15(S)-HPETE  (cytosol)
   Genes: NC_010628_1_8104099_8105916
   KEGG R01593; MetaNetX MNXR107075

4. Arachidonate:oxygen 5-oxidoreductase (rxn01166_c0), EC 1.13.11.34
   O2 + Arachidonate -> 5(S)-HPETE  (cytosol)
   Genes: NC_010628_1_664125_662707 or NC_010628_1_8104099_8105916
   KEGG R01595; MetaNetX MNXR107077

5. arachidonate:oxygen 5-oxidoreductase (rxn02193_c0), EC 1.13.11.34
   5(S)-HPETE -> H2O + LTA4  (cytosol)
   Genes: NC_010628_1_664125_662707 or NC_010628_1_8104099_8105916
   KEGG R03058; MetaNetX MNXR107920

6. arachidonate:oxygen 12-oxidoreductase (rxn01167_c0), EC 1.13.11.31
   O2 + Arachidonate -> 12(S)-HPETE  (cytosol)
   KEGG R01596; MetaNetX MNXR107078

7. Linoleate:oxygen 13-oxidoreductase (rxn02590_c0), EC 1.13.11.12
   O2 + Linoleate -> 13(S)-HPODE  (cytosol)
   Genes: NC_010628_1_8104099_8105916
   KEGG R03626; MetaNetX MNXR101097

8. (5Z)-(15S)-11alpha-hydroxy-9,15-dioxoprostanoate:NAD+ delta13-oxidoreductase (rxn03133_c0), EC 1.3.1.48
   H+ + NADH + (5Z,13E)-11alpha-Hydroxy-9,15-dioxoprost-13-enoate -> NAD + (5Z)-(15S)-11alpha-Hydroxy-9,15-dioxoprostanoate  (cytosol)
   Genes: NC_010631_1_264191_263181
   KEGG R04556; MetaNetX MNXR108964

9. (5Z)-(15S)-11alpha-hydroxy-9,15-dioxoprostanoate:NADP+ delta13-oxidoreductase (rxn03134_c0), EC 1.3.1.48
   H+ + NADPH + (5Z,13E)-11alpha-Hydroxy-9,15-dioxoprost-13-enoate -> NADP + (5Z)-(15S)-11alpha-Hydroxy-9,15-dioxoprostanoate  (cytosol)
   Genes: NC_010631_1_264191_263181
   KEGG R04557; MetaNetX MNXR108965

10. Arachidonate 5-lipoxygenase (rxn12169_c0), EC 1.13.11.34
   O2 + Arachidonate -> H2O + LTA4  (cytosol)
   Genes: NC_010628_1_664125_662707 or NC_010628_1_8104099_8105916
   KEGG R08527; MetaNetX MNXR112068